Fructose and mannose metabolism in an organism or community that the file does not name
Subsystem of bin33.mdl (vicru93/Community-scale-metabolic-modelling-in-AD), a genome-scale metabolic model of an organism or community that the file does not name. It holds 4 reactions and 11 genes.
The model file names no subsystems; reactions are grouped by the subsystem or pathway that their identifiers have in BiGG, VMH, KEGG or MetaCyc, so a group may be only a fragment of its pathway.

1. Protein-N(pai)-phosphohistidine:sugar N(pai)-phosphotransferase, EC 2.7.1.69
   L-Sorbose + Protein N-pros-phosphohistidine <-> L-Sorbose 1P + Protein histidine  (cytosol)
   Genes: bin33.fa_assembly.RAST.CDS.892
   Rhea 49299; KEGG R04076; MetaNetX MNXR139243

2. ATP:D-fructose-1-phosphate 6-phosphotransferase, EC 2.7.1.56
   ATP + D-fructose-1-phosphate -> ADP + H+ + D-fructose-1,6-bisphosphate  (cytosol)
   Genes: bin33.fa_assembly.RAST.CDS.1409 and bin33.fa_assembly.RAST.CDS.1677 and bin33.fa_assembly.RAST.CDS.336 and bin33.fa_assembly.RAST.CDS.1677_mRNA and bin33.fa_assembly.RAST.CDS.336_mRNA
   Rhea 14214, 14216; KEGG R02071; MetaNetX MNXR99652, MNXR139082

3. D-Fructose 1-phosphate D-glyceraldehyde-3-phosphate-lyase, EC 4.1.2.13
   D-fructose-1-phosphate <-> Glycerone-phosphate + D-Glyceraldehyde  (cytosol)
   Genes: bin33.fa_assembly.RAST.CDS.1849_mRNA and bin33.fa_assembly.RAST.CDS.1849
   Rhea 30854, 30852; KEGG R02568; MetaNetX MNXR99460, MNXR140842

4. D-Mannose 6-phosphate 1,6-phosphomutase, EC 5.4.2.8
   D-mannose-6-phosphate <-> D-Mannose1-phosphate  (cytosol)
   Genes: bin33.fa_assembly.RAST.CDS.384 and bin33.fa_assembly.RAST.CDS.524_mRNA and bin33.fa_assembly.RAST.CDS.524
   Rhea 11143; KEGG R01818; MetaNetX MNXR101729, MNXR138640

Genes: bin33.fa_assembly.RAST.CDS.892, bin33.fa_assembly.RAST.CDS.1409, bin33.fa_assembly.RAST.CDS.1677, bin33.fa_assembly.RAST.CDS.336, bin33.fa_assembly.RAST.CDS.1677_mRNA, bin33.fa_assembly.RAST.CDS.336_mRNA, bin33.fa_assembly.RAST.CDS.1849_mRNA, bin33.fa_assembly.RAST.CDS.1849, bin33.fa_assembly.RAST.CDS.384, bin33.fa_assembly.RAST.CDS.524_mRNA, bin33.fa_assembly.RAST.CDS.524